filtered-Reactions.tbl (DriesClose/Validation-PaRMMoSaHN): pyruvate fermentation to (R)-acetoin II
Organism: an organism or community that the file does not name
7 reactions and 2 genes.

1. pyruvate:pyruvate acetaldehydetransferase (decarboxylating), EC 2.2.1.6, 4.1.3.18
   2 Pyruvate + H+ -> CO2 + ALCTT  (cytosol)
   Genes: OCPOBL_03995 or OCPOBL_27655

2. 2-Acetolactate pyruvate-lyase (carboxylating), EC 2.2.1.6, 4.1.3.18
   ALCTT + TPP <-> Pyruvate + 2-Hydroxyethyl-ThPP  (cytosol)
   Genes: OCPOBL_03995 or OCPOBL_27655

3. pyruvate:thiamin diphosphate acetaldehydetransferase (decarboxylating), EC 2.2.1.6, 4.1.3.18
   Pyruvate + H+ + TPP -> CO2 + 2-Hydroxyethyl-ThPP  (cytosol)
   Genes: OCPOBL_03995 or OCPOBL_27655

4. (S)-2-Aceto-2-hydroxybutanoate pyruvate-lyase (carboxylating), EC 2.2.1.6, 4.1.3.18
   2-Hydroxyethyl-ThPP + 2-Oxobutyrate <-> TPP + 2-Aceto-2-hydroxybutanoate  (cytosol)
   Genes: OCPOBL_03995 or OCPOBL_27655

5. (S)-2-Acetolactate pyruvate-lyase (carboxylating), EC 2.2.1.6, 4.1.3.18
   TPP + (2S)-2-hydroxy-2-methyl-3-oxobutanoate <-> Pyruvate + 2-Hydroxyethyl-ThPP  (cytosol)
   Genes: OCPOBL_03995 or OCPOBL_27655

6. pyruvate:2-oxobutanoate acetaldehydetransferase (decarboxylating), EC 2.2.1.6, 4.1.3.18
   Pyruvate + H+ + 2-Oxobutyrate -> CO2 + 2-Aceto-2-hydroxybutanoate  (cytosol)
   Genes: OCPOBL_03995 or OCPOBL_27655

7. pyruvate:pyruvate acetaldehydetransferase (decarboxylating), EC 2.2.1.6, 4.1.3.18
   2 Pyruvate + H+ -> CO2 + (2S)-2-hydroxy-2-methyl-3-oxobutanoate  (cytosol)
   Genes: OCPOBL_03995 or OCPOBL_27655

Genes: OCPOBL_03995, OCPOBL_27655